One subsystem of EMBL GEMs Halomonas xinjiangensis TRM 0175, a genome-scale metabolic model of Halomonas xinjiangensis TRM 0175: 134 reactions and 87 genes.
The model file names no subsystems; reactions are grouped by the subsystem or pathway that their identifiers have in BiGG, VMH, KEGG or MetaCyc, so a group may be only a fragment of its pathway.

- 2-Acyl-sn-glycero-3-phosphoethanolamine (n-C12:0) [periplasm] -> 2-Acyl-sn-glycero-3-phosphoethanolamine (n-C12:0) [cytosol]. 2-Acyl-sn-glycero-3-phosphoethanolamine (n-C12:0) transporter via facilitated diffusion (periplasm), no gene assigned.
- 2-Acyl-sn-glycero-3-phosphoethanolamine (n-C14:0) [periplasm] -> 2-Acyl-sn-glycero-3-phosphoethanolamine (n-C14:0) [cytosol]. 2-Acyl-sn-glycero-3-phosphoethanolamine (n-C14:0) transporter via facilitated diffusion (periplasm), no gene assigned.
- 2-Acyl-sn-glycero-3-phosphoethanolamine (n-C14:1) [periplasm] -> 2-Acyl-sn-glycero-3-phosphoethanolamine (n-C14:1) [cytosol]. 2-Acyl-sn-glycero-3-phosphoethanolamine (n-C14:1) transporter via facilitated diffusion (periplasm), no gene assigned.
- 2-Acyl-sn-glycero-3-phosphoethanolamine (n-C16:0) [periplasm] -> 2-Acyl-sn-glycero-3-phosphoethanolamine (n-C16:0) [cytosol]. 2-Acyl-sn-glycero-3-phosphoethanolamine (n-C16:0) transporter via facilitated diffusion (periplasm), no gene assigned.
- 2-Acyl-sn-glycero-3-phosphoethanolamine (n-C16:1) [periplasm] -> 2-Acyl-sn-glycero-3-phosphoethanolamine (n-C16:1) [cytosol]. 2-Acyl-sn-glycero-3-phosphoethanolamine (n-C16:1) transporter via facilitated diffusion (periplasm), no gene assigned.
- 2-Acyl-sn-glycero-3-phosphoethanolamine (n-C18:0) [periplasm] -> 2-Acyl-sn-glycero-3-phosphoethanolamine (n-C18:0) [cytosol]. 2-Acyl-sn-glycero-3-phosphoethanolamine (n-C18:0) transporter via facilitated diffusion (periplasm), no gene assigned.
- 2-Acyl-sn-glycero-3-phosphoethanolamine (n-C18:1) [periplasm] -> 2-Acyl-sn-glycero-3-phosphoethanolamine (n-C18:1) [cytosol]. 2-Acyl-sn-glycero-3-phosphoethanolamine (n-C18:1) transporter via facilitated diffusion (periplasm), no gene assigned.
- 2-Acyl-sn-glycero-3-phosphoglycerol (n-C12:0) [periplasm] -> 2-Acyl-sn-glycero-3-phosphoglycerol (n-C12:0) [cytosol]. 2-Acyl-sn-glycero-3-phosphoglycerol (n-C12:0) transporter via facilitated diffusion (periplasm), no gene assigned.
- 2-Acyl-sn-glycero-3-phosphoglycerol (n-C14:0) [periplasm] -> 2-Acyl-sn-glycero-3-phosphoglycerol (n-C14:0) [cytosol]. 2-Acyl-sn-glycero-3-phosphoglycerol (n-C14:0) transporter via facilitated diffusion (periplasm), no gene assigned.
- 2-Acyl-sn-glycero-3-phosphoglycerol (n-C14:1) [periplasm] -> 2-Acyl-sn-glycero-3-phosphoglycerol (n-C14:1) [cytosol]. 2-Acyl-sn-glycero-3-phosphoglycerol (n-C14:1) transporter via facilitated diffusion (periplasm), no gene assigned.
- 2-Acyl-sn-glycero-3-phosphoglycerol (n-C16:0) [periplasm] -> 2-Acyl-sn-glycero-3-phosphoglycerol (n-C16:0) [cytosol]. 2-Acyl-sn-glycero-3-phosphoglycerol (n-C16:0) transporter via facilitated diffusion (periplasm), no gene assigned.
- 2-Acyl-sn-glycero-3-phosphoglycerol (n-C16:1) [periplasm] -> 2-Acyl-sn-glycero-3-phosphoglycerol (n-C16:1) [cytosol]. 2-Acyl-sn-glycero-3-phosphoglycerol (n-C16:1) transporter via facilitated diffusion (periplasm), no gene assigned.
- 2-Acyl-sn-glycero-3-phosphoglycerol (n-C18:0) [periplasm] -> 2-Acyl-sn-glycero-3-phosphoglycerol (n-C18:0) [cytosol]. 2-Acyl-sn-glycero-3-phosphoglycerol (n-C18:0) transporter via facilitated diffusion (periplasm), no gene assigned.
- 2-Acyl-sn-glycero-3-phosphoglycerol (n-C18:1) [periplasm] -> 2-Acyl-sn-glycero-3-phosphoglycerol (n-C18:1) [cytosol]. 2-Acyl-sn-glycero-3-phosphoglycerol (n-C18:1) transporter via facilitated diffusion (periplasm), no gene assigned.
- H+ [periplasm] + 2-Dehydro-D-gluconate [periplasm] -> H+ [cytosol] + 2-Dehydro-D-gluconate [cytosol]. 2DHGLCNkt tpp, no gene assigned.
- H+ [periplasm] + 4-Hydroxyphenylacetate [periplasm] -> H+ [cytosol] + 4-Hydroxyphenylacetate [cytosol]. 4 hydroxyphenylacetate transport in via proton symport periplasm, no gene assigned.
- Acetoacetate [periplasm] + H+ [periplasm] <-> Acetoacetate [cytosol] + H+ [cytosol]. Acetoacetate transport via proton symport  (periplasm), encoded by WP_043528383.1.
- Acetate [periplasm] + H+ [periplasm] <-> Acetate [cytosol] + H+ [cytosol]. Acetate reversible transport via proton symport (periplasm), encoded by WP_043528102.1.
- Acetate [periplasm] + Sodium [periplasm] <-> Acetate [cytosol] + Sodium [cytosol]. Na+/Acetate symport (periplasm), encoded by WP_043528102.1 or WP_043531685.1.
- Adenine [periplasm] + H+ [periplasm] <-> Adenine [cytosol] + H+ [cytosol]. Adenine transport via proton symport (reversible) (periplasm), encoded by WP_043526353.1.
- ATP [cytosol] + H2O [cytosol] + D-Alanyl-D-alanine [periplasm] -> ADP [cytosol] + D-Alanyl-D-alanine [cytosol] + H+ [cytosol] + Phosphate [cytosol]. D-alanyl-D-alanine (DalaDala) transport via ABC system (periplasm), encoded by (WP_043526004.1 and WP_043526007.1 and WP_043526012.1 and WP_043531854.1 and WP_052383825.1) or (WP_043526004.1 and WP_043531853.1 and WP_043531854.1 and WP_043531855.1 and WP_052383825.1).
- L-Alanine [periplasm] + Sodium [periplasm] -> L-Alanine [cytosol] + Sodium [cytosol]. L-alanine transport in via sodium symport (periplasm), encoded by WP_043530985.1.
- Allantoin [periplasm] + H+ [periplasm] <-> Allantoin [cytosol] + H+ [cytosol]. Allantoin transport in via proton symport (periplasm), encoded by WP_043531051.1.
- ATP [cytosol] + H2O [cytosol] + L-Aspartate [periplasm] -> ADP [cytosol] + L-Aspartate [cytosol] + H+ [cytosol] + Phosphate [cytosol]. L-aspartate transport via ABC system (periplasm) (EC 3.6.3.21), encoded by WP_043531021.1 and WP_043531024.1 and WP_043531026.1 and WP_043531667.1.
- ATP [cytosol] + H2O [cytosol] + Butanesulfonate [periplasm] -> ADP [cytosol] + Butanesulfonate [cytosol] + H+ [cytosol] + Phosphate [cytosol]. Butanesulfonate transport via ABC system (periplasm), encoded by WP_043529515.1 and WP_052383992.1 and WP_052384171.1.
- Butyrate (n-C4:0) [periplasm] + H+ [periplasm] <-> Butyrate (n-C4:0) [cytosol] + H+ [cytosol]. Butyrate transport via proton symport, reversible (periplasm), encoded by WP_043528102.1 or WP_043528383.1.
- Butyrate (n-C4:0) [periplasm] + Sodium [periplasm] -> Butyrate (n-C4:0) [cytosol] + Sodium [cytosol]. Butyrate transport via sodium symport (periplasm), encoded by WP_043528102.1.
- ATP [cytosol] + H2O [cytosol] + Cys-Gly [periplasm] -> ADP [cytosol] + Cys-Gly [cytosol] + H+ [cytosol] + Phosphate [cytosol]. L-Cysteinylglycine (Cys-Gly) transport via ABC system (periplasm), encoded by (WP_043526004.1 and WP_043526007.1 and WP_043526012.1 and WP_043531854.1 and WP_052383825.1) or (WP_043526004.1 and WP_043531853.1 and WP_043531854.1 and WP_043531855.1 and WP_052383825.1).
- ATP [cytosol] + H2O [cytosol] + Choline [periplasm] -> ADP [cytosol] + Choline [cytosol] + H+ [cytosol] + Phosphate [cytosol]. Choline transport via ABC system (periplasm), encoded by WP_043526182.1 and WP_043526185.1 and WP_052383837.1 and WP_081948812.1.
- Choline [periplasm] + H+ [periplasm] -> Choline [cytosol] + H+ [cytosol]. Choline transport via proton symport (periplasm), encoded by WP_043527617.1 or WP_043532407.1.
- CO2 [periplasm] <-> CO2 [cytosol]. CO2 transporter via diffusion (periplasm), spontaneous (no gene).
- D-Alanine [periplasm] + H+ [periplasm] -> D-Alanine [cytosol] + H+ [cytosol]. D-alanine transport in via proton symport (periplasm), no gene assigned.
- Ethanol [periplasm] <-> Ethanol [cytosol]. Ethanol reversible transport via diffusion (periplasm), spontaneous (no gene).
- ATP [cytosol] + Coenzyme A [cytosol] + H+ [periplasm] + Isobutyrate [periplasm] -> AMP [cytosol] + H+ [cytosol] + Diphosphate [cytosol] + Isobutyryl-CoA [cytosol]. Fatty-acid--CoA ligase (isobutanoate transport via vectoral Co-A coupling), no gene assigned.
- GTP [cytosol] + H2O [cytosol] + Fe2+ [periplasm] -> Fe2+ [cytosol] + GDP [cytosol] + H+ [cytosol] + Phosphate [cytosol]. Iron (II) transport via ABC system (GTP) (periplasm), encoded by WP_043526926.1.
- GTP [cytosol] + H2O [cytosol] + Fe3+ [periplasm] -> Fe3+ [cytosol] + GDP [cytosol] + H+ [cytosol] + Phosphate [cytosol]. Iron (III) transport via ABC system (GTP) (periplasm), encoded by WP_043526926.1.
- ATP [cytosol] + Enterochelin [cytosol] + H2O [cytosol] -> ADP [cytosol] + H+ [cytosol] + Phosphate [cytosol] + Enterochelin [periplasm]. Enterochelin transport2 via ABC system periplasm, encoded by WP_043527852.1.
- ATP [cytosol] + H2O [cytosol] + Sn-Glycero-3-phosphocholine [periplasm] -> ADP [cytosol] + Sn-Glycero-3-phosphocholine [cytosol] + H+ [cytosol] + Phosphate [cytosol]. Sn-glycerol-3-phosphocholine transport via ABC system (periplasm), encoded by (WP_043527035.1 and WP_043527037.1 and WP_043527039.1 and WP_043527041.1) or (WP_043527035.1 and WP_043527037.1 and WP_043527039.1 and WP_043530252.1).
- ATP [cytosol] + H2O [cytosol] + Sn-Glycero-3-phosphoethanolamine [periplasm] -> ADP [cytosol] + Sn-Glycero-3-phosphoethanolamine [cytosol] + H+ [cytosol] + Phosphate [cytosol]. Sn-glycerol-3-phosphoethanolamine transport via ABC system (periplasm), encoded by (WP_043527035.1 and WP_043527037.1 and WP_043527039.1 and WP_043527041.1) or (WP_043527035.1 and WP_043527037.1 and WP_043527039.1 and WP_043530252.1).
- ATP [cytosol] + H2O [cytosol] + Glycerophosphoglycerol [periplasm] -> ADP [cytosol] + Glycerophosphoglycerol [cytosol] + H+ [cytosol] + Phosphate [cytosol]. Sn-glycerol-3-phosphoglycerol transport via ABC system (periplasm), encoded by (WP_043527035.1 and WP_043527037.1 and WP_043527039.1 and WP_043527041.1) or (WP_043527035.1 and WP_043527037.1 and WP_043527039.1 and WP_043530252.1).
- ATP [cytosol] + H2O [cytosol] + Sn-Glycero-3-phospho-1-inositol [periplasm] -> ADP [cytosol] + Sn-Glycero-3-phospho-1-inositol [cytosol] + H+ [cytosol] + Phosphate [cytosol]. Sn-glycerol-3-phosphoethanolamine transport via ABC system (periplasm), encoded by (WP_043527035.1 and WP_043527037.1 and WP_043527039.1 and WP_043527041.1) or (WP_043527035.1 and WP_043527037.1 and WP_043527039.1 and WP_043530252.1).
- ATP [cytosol] + H2O [cytosol] + Glycerophosphoserine [periplasm] -> ADP [cytosol] + Glycerophosphoserine [cytosol] + H+ [cytosol] + Phosphate [cytosol]. Sn-glycerol-3-phosphoserine transport via ABC system (periplasm), encoded by (WP_043527035.1 and WP_043527037.1 and WP_043527039.1 and WP_043527041.1) or (WP_043527035.1 and WP_043527037.1 and WP_043527039.1 and WP_043530252.1).
- D-Galacturonate [periplasm] + H+ [periplasm] <-> D-Galacturonate [cytosol] + H+ [cytosol]. D-galacturonate transport via proton symport, reversible (periplasm), no gene assigned.
- ATP [cytosol] + H2O [cytosol] + D-Glucose [periplasm] -> ADP [cytosol] + D-Glucose [cytosol] + H+ [cytosol] + Phosphate [cytosol]. D-glucose transport via ABC system (periplasm) (EC 3.6.3.17), encoded by WP_043527328.1 and WP_043527330.1 and WP_043527332.1 and WP_043527334.1.
- ATP [cytosol] + H2O [cytosol] + L-Glutamine [periplasm] -> ADP [cytosol] + L-Glutamine [cytosol] + H+ [cytosol] + Phosphate [cytosol]. L-glutamine transport via ABC system (periplasm) (EC 3.6.3.21), encoded by WP_043531248.1 and WP_043531250.1 and WP_043531904.1.
- ATP [cytosol] + H2O [cytosol] + L-Glutamate [periplasm] -> ADP [cytosol] + L-Glutamate [cytosol] + H+ [cytosol] + Phosphate [cytosol]. L-glutamate transport via ABC system (periplasm) (EC 3.6.3.21), encoded by WP_043531021.1 and WP_043531024.1 and WP_043531026.1 and WP_043531667.1.
- ATP [cytosol] + H2O [cytosol] + Glycerol 2-phosphate [periplasm] -> ADP [cytosol] + Glycerol 2-phosphate [cytosol] + H+ [cytosol] + Phosphate [cytosol]. Sn-Glycerol 2-phosphate transport via ABC system (periplasm), encoded by (WP_043527035.1 and WP_043527037.1 and WP_043527039.1 and WP_043527041.1) or (WP_043527035.1 and WP_043527037.1 and WP_043527039.1 and WP_043530252.1).
- ATP [cytosol] + H2O [cytosol] + Glycerol 3-phosphate [periplasm] -> ADP [cytosol] + Glycerol 3-phosphate [cytosol] + H+ [cytosol] + Phosphate [cytosol]. Sn-Glycerol 3-phosphate transport via ABC system (periplasm) (EC 3.6.3.20), encoded by (WP_043527035.1 and WP_043527037.1 and WP_043527039.1 and WP_043527041.1) or (WP_043527035.1 and WP_043527037.1 and WP_043527039.1 and WP_043530252.1).
- Glycolate [periplasm] + H+ [periplasm] <-> Glycolate [cytosol] + H+ [cytosol]. Glycolate transport via proton symport, reversible (periplasm), encoded by WP_043529831.1.
- Glycolate [periplasm] + Sodium [periplasm] -> Glycolate [cytosol] + Sodium [cytosol]. Glycolate transport via sodium symport (periplasm), encoded by WP_043531685.1.
- Glycine [periplasm] + Sodium [periplasm] -> Glycine [cytosol] + Sodium [cytosol]. Glycine transport in via sodium symport (periplasm), encoded by WP_043530985.1.
- ATP [cytosol] + Reduced glutathione [cytosol] + H2O [cytosol] -> ADP [cytosol] + H+ [cytosol] + Phosphate [cytosol] + Reduced glutathione [periplasm]. Glutathione export via ABC system (cytoplasm to periplasm), encoded by WP_043529864.1 or (WP_043525812.1 and WP_052383940.1).
- H2O [periplasm] <-> H2O [cytosol]. H2O transport via diffusion (periplasm), spontaneous (no gene).
- H+ [periplasm] + Hexanoate (n-C6:0) [periplasm] <-> H+ [cytosol] + Hexanoate (n-C6:0) [cytosol]. Hexanoate transport via proton symport, reversible (periplasm), encoded by WP_043528383.1.
- ATP [cytosol] + H2O [cytosol] + L-Histidine [periplasm] -> ADP [cytosol] + H+ [cytosol] + L-Histidine [cytosol] + Phosphate [cytosol]. L-histidine transport via ABC system (periplasm) (EC 3.6.3.21), encoded by WP_043531021.1 and WP_043531024.1 and WP_043531026.1 and WP_043531667.1.
- H+ [periplasm] + L-Histidine [periplasm] <-> H+ [cytosol] + L-Histidine [cytosol]. L-histidine reversible transport via proton symport (periplasm), no gene assigned.
- ATP [cytosol] + H2O [cytosol] + L-Isoleucine [periplasm] -> ADP [cytosol] + H+ [cytosol] + L-Isoleucine [cytosol] + Phosphate [cytosol]. L-isoleucine transport via ABC system (periplasm), encoded by WP_043531021.1 and WP_043531024.1 and WP_043531026.1 and WP_043531667.1.
- Myo-Inositol [periplasm] + Sodium [periplasm] -> Myo-Inositol [cytosol] + Sodium [cytosol]. Na+/myo-inositol symporter (periplasm), encoded by WP_043528790.1.
- ATP [cytosol] + H2O [cytosol] + KDO(2)-lipid IV(A) [cytosol] -> ADP [cytosol] + H+ [cytosol] + Phosphate [cytosol] + KDO(2)-lipid IV(A) [periplasm]. KDO(2)-lipid IV A transport via ABC system (periplasm), encoded by WP_043526582.1.
- L-alanine-L-glutamate [periplasm] + H+ [periplasm] -> L-alanine-L-glutamate [cytosol] + H+ [cytosol]. L-alanyl-L-glutamate transport in via proton symport (periplasm), no gene assigned.
- ATP [cytosol] + H2O [cytosol] + L-Leucine [periplasm] -> ADP [cytosol] + H+ [cytosol] + L-Leucine [cytosol] + Phosphate [cytosol]. L-leucine transport via ABC system (periplasm), encoded by WP_043531021.1 and WP_043531024.1 and WP_043531026.1 and WP_043531667.1.
- H+ [periplasm] + L-Lactate [periplasm] <-> H+ [cytosol] + L-Lactate [cytosol]. L-lactate reversible transport via proton symport (periplasm), encoded by WP_043529831.1.
- Methanol [periplasm] <-> Methanol [cytosol]. Methanol reversible transport via diffusion (periplasm), spontaneous (no gene).
- ATP [cytosol] + H2O [cytosol] + L-Methionine [periplasm] -> ADP [cytosol] + H+ [cytosol] + L-Methionine [cytosol] + Phosphate [cytosol]. L-methionine transport via ABC system (periplasm), encoded by (WP_043526358.1 and WP_043526359.1) or (WP_043526358.1 and WP_043526359.1 and WP_081948820.1) or (WP_043531021.1 and WP_043531024.1 and WP_043531026.1 and WP_043531667.1).
- H+ [periplasm] + Nitrate [periplasm] -> H+ [cytosol] + Nitrate [cytosol]. Nitrate transport in via proton symport (periplasm), encoded by WP_052384130.1.
- ATP [cytosol] + H2O [cytosol] + Ornithine [periplasm] -> ADP [cytosol] + H+ [cytosol] + Ornithine [cytosol] + Phosphate [cytosol]. Ornithine transport via ABC system (periplasm) (EC 3.6.3.21), encoded by WP_043529788.1 and WP_043529790.1 and WP_043529792.1 and WP_043529794.1.
- Formate [cytosol] + Oxalate [periplasm] <-> Oxalate [cytosol] + Formate [periplasm]. Oxalate:Formate antiporter (periplasm), no gene assigned.
- ATP [cytosol] + H2O [cytosol] + 1,2-didodecanoyl-sn-glycerol 3-phosphate [cytosol] -> ADP [cytosol] + H+ [cytosol] + Phosphate [cytosol] + 1,2-didodecanoyl-sn-glycerol 3-phosphate [periplasm]. Phosphatidate transport via ABC system (n-C12:0, periplasm), encoded by WP_043526582.1.
- ATP [cytosol] + H2O [cytosol] + 1,2-ditetradecanoyl-sn-glycerol 3-phosphate [cytosol] -> ADP [cytosol] + H+ [cytosol] + Phosphate [cytosol] + 1,2-ditetradecanoyl-sn-glycerol 3-phosphate [periplasm]. Phosphatidate transport via ABC system (n-C14:0, periplasm), encoded by WP_043526582.1.
- ATP [cytosol] + H2O [cytosol] + 1,2-ditetradec-7-enoyl-sn-glycerol 3-phosphate [cytosol] -> ADP [cytosol] + H+ [cytosol] + Phosphate [cytosol] + 1,2-ditetradec-7-enoyl-sn-glycerol 3-phosphate [periplasm]. Phosphatidate transport via ABC system (n-C14:1, periplasm), encoded by WP_043526582.1.
- ATP [cytosol] + H2O [cytosol] + 1,2-dihexadecanoyl-sn-glycerol 3-phosphate [cytosol] -> ADP [cytosol] + H+ [cytosol] + Phosphate [cytosol] + 1,2-dihexadecanoyl-sn-glycerol 3-phosphate [periplasm]. Phosphatidate transport via ABC system (n-C16:0, periplasm), encoded by WP_043526582.1.
- ATP [cytosol] + H2O [cytosol] + 1,2-dihexadec-9-enoyl-sn-glycerol 3-phosphate [cytosol] -> ADP [cytosol] + H+ [cytosol] + Phosphate [cytosol] + 1,2-dihexadec-9-enoyl-sn-glycerol 3-phosphate [periplasm]. Phosphatidate transport via ABC system (n-C16:1, periplasm), encoded by WP_043526582.1.
- ATP [cytosol] + H2O [cytosol] + 1,2-dioctadecanoyl-sn-glycerol 3-phosphate [cytosol] -> ADP [cytosol] + H+ [cytosol] + Phosphate [cytosol] + 1,2-dioctadecanoyl-sn-glycerol 3-phosphate [periplasm]. Phosphatidate transport via ABC system (n-C18:0, periplasm), encoded by WP_043526582.1.
- ATP [cytosol] + H2O [cytosol] + 1,2-dioctadec-11-enoyl-sn-glycerol 3-phosphate [cytosol] -> ADP [cytosol] + H+ [cytosol] + Phosphate [cytosol] + 1,2-dioctadec-11-enoyl-sn-glycerol 3-phosphate [periplasm]. Phosphatidate transport via ABC system (n-C18:1, periplasm), encoded by WP_043526582.1.
- Sodium [periplasm] + Phenylacetic acid [periplasm] <-> Sodium [cytosol] + Phenylacetic acid [cytosol]. Phenylacetic acid transport via sodium symport MSF, no gene assigned.
- ATP [cytosol] + H2O [cytosol] + Phosphatidylethanolamine (didodecanoyl, n-C12:0) [cytosol] -> ADP [cytosol] + H+ [cytosol] + Phosphate [cytosol] + Phosphatidylethanolamine (didodecanoyl, n-C12:0) [periplasm]. Phosphatidylethanolamine transport via ABC system (n-C12:0, periplasm), encoded by WP_043526582.1 or WP_043526743.1.
- ATP [cytosol] + H2O [cytosol] + Phosphatidylethanolamine (ditetradecanoyl, n-C14:0) [cytosol] -> ADP [cytosol] + H+ [cytosol] + Phosphate [cytosol] + Phosphatidylethanolamine (ditetradecanoyl, n-C14:0) [periplasm]. Phosphatidylethanolamine transport via ABC system (n-C14:0, periplasm), encoded by WP_043526582.1.
- ATP [cytosol] + H2O [cytosol] + Phosphatidylethanolamine (ditetradec-7-enoyl, n-C14:1) [cytosol] -> ADP [cytosol] + H+ [cytosol] + Phosphate [cytosol] + Phosphatidylethanolamine (ditetradec-7-enoyl, n-C14:1) [periplasm]. Phosphatidylethanolamine transport via ABC system (n-C14:1, periplasm), encoded by WP_043526582.1.
- ATP [cytosol] + H2O [cytosol] + Phosphatidylethanolamine (dihexadecanoyl, n-C16:0) [cytosol] -> ADP [cytosol] + H+ [cytosol] + Phosphate [cytosol] + Phosphatidylethanolamine (dihexadecanoyl, n-C16:0) [periplasm]. Phosphatidylethanolamine transport via ABC system (n-C16:0, periplasm), encoded by WP_043526582.1 or WP_043526743.1.
- ATP [cytosol] + H2O [cytosol] + Phosphatidylethanolamine (dihexadec-9enoyl, n-C16:1) [cytosol] -> ADP [cytosol] + H+ [cytosol] + Phosphate [cytosol] + Phosphatidylethanolamine (dihexadec-9enoyl, n-C16:1) [periplasm]. Phosphatidylethanolamine transport via ABC system (n-C16:1, periplasm), encoded by WP_043526582.1 or WP_043526743.1.
- ATP [cytosol] + H2O [cytosol] + Phosphatidylethanolamine (dioctadecanoyl, n-C18:0) [cytosol] -> ADP [cytosol] + H+ [cytosol] + Phosphate [cytosol] + Phosphatidylethanolamine (dioctadecanoyl, n-C18:0) [periplasm]. Phosphatidylethanolamine transport via ABC system (n-C18:0, periplasm), encoded by WP_043526582.1 or WP_043526743.1.
- ATP [cytosol] + H2O [cytosol] + Phosphatidylethanolamine (dioctadec-11-enoyl, n-C18:1) [cytosol] -> ADP [cytosol] + H+ [cytosol] + Phosphate [cytosol] + Phosphatidylethanolamine (dioctadec-11-enoyl, n-C18:1) [periplasm]. Phosphatidylethanolamine transport via ABC system (n-C18:1, periplasm), encoded by WP_043526582.1 or WP_043526743.1.
- ATP [cytosol] + H2O [cytosol] + Phosphatidylglycerol (didodecanoyl, n-C12:0) [cytosol] -> ADP [cytosol] + H+ [cytosol] + Phosphate [cytosol] + Phosphatidylglycerol (didodecanoyl, n-C12:0) [periplasm]. Phosphatidylglycerol transport via ABC system (n-C12:0, periplasm), encoded by WP_043526582.1.
- ATP [cytosol] + H2O [cytosol] + Phosphatidylglycerol (ditetradecanoyl, n-C14:0) [cytosol] -> ADP [cytosol] + H+ [cytosol] + Phosphate [cytosol] + Phosphatidylglycerol (ditetradecanoyl, n-C14:0) [periplasm]. Phosphatidylglycerol transport via ABC system (n-C14:0, periplasm), encoded by WP_043526582.1.
- ATP [cytosol] + H2O [cytosol] + Phosphatidylglycerol (ditetradec-7-enoyl, n-C14:1) [cytosol] -> ADP [cytosol] + H+ [cytosol] + Phosphate [cytosol] + Phosphatidylglycerol (ditetradec-7-enoyl, n-C14:1) [periplasm]. Phosphatidylglycerol transport via ABC system (n-C14:1, periplasm), encoded by WP_043526582.1.
- ATP [cytosol] + H2O [cytosol] + Phosphatidylglycerol (dihexadecanoyl, n-C16:0) [cytosol] -> ADP [cytosol] + H+ [cytosol] + Phosphate [cytosol] + Phosphatidylglycerol (dihexadecanoyl, n-C16:0) [periplasm]. Phosphatidylglycerol transport via ABC system (n-C16:0, periplasm), encoded by WP_043526582.1.
- ATP [cytosol] + H2O [cytosol] + Phosphatidylglycerol (dihexadec-9-enoyl, n-C16:1) [cytosol] -> ADP [cytosol] + H+ [cytosol] + Phosphate [cytosol] + Phosphatidylglycerol (dihexadec-9-enoyl, n-C16:1) [periplasm]. Phosphatidylglycerol transport via ABC system (n-C16:1, periplasm), encoded by WP_043526582.1.
- ATP [cytosol] + H2O [cytosol] + Phosphatidylglycerol (dioctadecanoyl, n-C18:0) [cytosol] -> ADP [cytosol] + H+ [cytosol] + Phosphate [cytosol] + Phosphatidylglycerol (dioctadecanoyl, n-C18:0) [periplasm]. Phosphatidylglycerol transport via ABC system (n-C18:0, periplasm), encoded by WP_043526582.1.
- ATP [cytosol] + H2O [cytosol] + Phosphatidylglycerol (dioctadec-11-enoyl, n-C18:1) [cytosol] -> ADP [cytosol] + H+ [cytosol] + Phosphate [cytosol] + Phosphatidylglycerol (dioctadec-11-enoyl, n-C18:1) [periplasm]. Phosphatidylglycerol transport via ABC system (n-C18:1, periplasm), encoded by WP_043526582.1.
- ATP [cytosol] + H2O [cytosol] + Phosphatidylglycerophosphate (didodecanoyl, n-C12:0) [cytosol] -> ADP [cytosol] + H+ [cytosol] + Phosphate [cytosol] + Phosphatidylglycerophosphate (didodecanoyl, n-C12:0) [periplasm]. Phosphatidylglycerophosphate transport via ABC system (n-C12:0, periplasm), encoded by WP_043526582.1 or WP_043526743.1.
- ATP [cytosol] + H2O [cytosol] + Phosphatidylglycerophosphate (ditetradecanoyl, n-C14:0) [cytosol] -> ADP [cytosol] + H+ [cytosol] + Phosphate [cytosol] + Phosphatidylglycerophosphate (ditetradecanoyl, n-C14:0) [periplasm]. Phosphatidylglycerophosphate transport via ABC system (n-C14:0, periplasm), encoded by WP_043526582.1.
- ATP [cytosol] + H2O [cytosol] + Phosphatidylglycerophosphate (ditetradec-7-enoyl, n-C14:1) [cytosol] -> ADP [cytosol] + H+ [cytosol] + Phosphate [cytosol] + Phosphatidylglycerophosphate (ditetradec-7-enoyl, n-C14:1) [periplasm]. Phosphatidylglycerophosphate transport via ABC system (n-C14:1, periplasm), encoded by WP_043526582.1.
- ATP [cytosol] + H2O [cytosol] + Phosphatidylglycerophosphate (dihexadecanoyl, n-C16:0) [cytosol] -> ADP [cytosol] + H+ [cytosol] + Phosphate [cytosol] + Phosphatidylglycerophosphate (dihexadecanoyl, n-C16:0) [periplasm]. Phosphatidylglycerophosphate transport via ABC system (n-C16:0, periplasm), encoded by WP_043526582.1 or WP_043526743.1.
- ATP [cytosol] + H2O [cytosol] + Phosphatidylglycerophosphate (dihexadec-9-enoyl, n-C16:1) [cytosol] -> ADP [cytosol] + H+ [cytosol] + Phosphate [cytosol] + Phosphatidylglycerophosphate (dihexadec-9-enoyl, n-C16:1) [periplasm]. Phosphatidylglycerophosphate transport via ABC system (n-C16:1, periplasm), encoded by WP_043526582.1 or WP_043526743.1.
- ATP [cytosol] + H2O [cytosol] + Phosphatidylglycerophosphate (dioctadecanoyl, n-C18:0) [cytosol] -> ADP [cytosol] + H+ [cytosol] + Phosphate [cytosol] + Phosphatidylglycerophosphate (dioctadecanoyl, n-C18:0) [periplasm]. Phosphatidylglycerophosphate transport via ABC system (n-C18:0, periplasm), encoded by WP_043526582.1 or WP_043526743.1.
- ATP [cytosol] + H2O [cytosol] + Phosphatidylglycerophosphate (dioctadec-11-enoyl, n-C18:1) [cytosol] -> ADP [cytosol] + H+ [cytosol] + Phosphate [cytosol] + Phosphatidylglycerophosphate (dioctadec-11-enoyl, n-C18:1) [periplasm]. Phosphatidylglycerophosphate transport via ABC system (n-C18:1, periplasm), encoded by WP_043526582.1 or WP_043526743.1.
- H+ [periplasm] + Propionate (n-C3:0) [periplasm] -> H+ [cytosol] + Propionate (n-C3:0) [cytosol]. H+/Propionate symporter (periplasm), encoded by WP_043528102.1.
- Sodium [periplasm] + Propionate (n-C3:0) [periplasm] -> Sodium [cytosol] + Propionate (n-C3:0) [cytosol]. Na+/Propionate symporter (periplasm), encoded by WP_043528102.1 or WP_043530241.1.
- H+ [periplasm] + 1-Propanol [periplasm] -> H+ [cytosol] + 1-Propanol [cytosol]. Propanol transport in via proton symport (periplasm), no gene assigned.
- ATP [cytosol] + H2O [cytosol] + L-Proline [periplasm] -> ADP [cytosol] + H+ [cytosol] + Phosphate [cytosol] + L-Proline [cytosol]. L-proline transport via ABC system (periplasm), encoded by WP_043531021.1 and WP_043531024.1 and WP_043531026.1 and WP_043531667.1.
- H+ [periplasm] + L-Proline [periplasm] <-> H+ [cytosol] + L-Proline [cytosol]. L-proline reversible transport via proton symport (periplasm), no gene assigned.
- ATP [cytosol] + H2O [cytosol] + L-Prolinylglycine [periplasm] -> ADP [cytosol] + H+ [cytosol] + Phosphate [cytosol] + L-Prolinylglycine [cytosol]. L-Prolinylglycine (Pro-Gly) transport via ABC system (periplasm), encoded by (WP_043526004.1 and WP_043526007.1 and WP_043526012.1 and WP_043531854.1 and WP_052383825.1) or (WP_043526004.1 and WP_043531853.1 and WP_043531854.1 and WP_043531855.1 and WP_052383825.1).
- Sodium [periplasm] + L-Proline [periplasm] -> Sodium [cytosol] + L-Proline [cytosol]. Na+/Proline-L symporter (periplasm), encoded by WP_043530241.1.
- ATP [cytosol] + H2O [cytosol] + Putrescine [periplasm] -> ADP [cytosol] + H+ [cytosol] + Phosphate [cytosol] + Putrescine [cytosol]. Putrescine transport via ABC system (periplasm) (EC 3.6.3.31), encoded by WP_043529438.1 or (WP_043526897.1 and WP_043526899.1 and WP_043526903.1 and WP_043527403.1) or (WP_043526899.1 and WP_043526903.1 and WP_043527403.1 and WP_043527405.1).
- H+ [periplasm] + Pyruvate [periplasm] <-> H+ [cytosol] + Pyruvate [cytosol]. Pyruvate reversible transport via proton symport (periplasm), encoded by WP_043528102.1.
- Sodium [periplasm] + Pyruvate [periplasm] -> Sodium [cytosol] + Pyruvate [cytosol]. Pyruvate transport via sodium symport, encoded by WP_043528102.1.
- ATP [cytosol] + H2O [cytosol] + D-Ribose [periplasm] -> ADP [cytosol] + H+ [cytosol] + Phosphate [cytosol] + D-Ribose [cytosol]. D-ribose transport via ABC system (periplasm) (EC 3.6.3.17), encoded by WP_043529902.1.
- ATP [cytosol] + H2O [cytosol] + Salmochelin-S4 [cytosol] -> ADP [cytosol] + H+ [cytosol] + Phosphate [cytosol] + Salmochelin-S4 [periplasm]. Salmochelin S4 transport via ABC system periplasm, encoded by WP_043527852.1.
- ATP [cytosol] + H2O [cytosol] + Taurine [periplasm] -> ADP [cytosol] + H+ [cytosol] + Phosphate [cytosol] + Taurine [cytosol]. Taurine transport via ABC system (periplasm) (EC 3.6.3.36), encoded by WP_043529515.1 and WP_052383992.1 and WP_052384171.1.
- H+ [periplasm] + 4-Hydroxybenzoate [periplasm] <-> 4-Hydroxybenzoate [cytosol] + H+ [cytosol]. UHBZ1t LPAREN pp RPAREN, encoded by WP_043528876.1.
- Urea [periplasm] <-> Urea [cytosol]. Urea transport via facilitate diffusion (periplasm), no gene assigned.
- ATP [cytosol] + H2O [cytosol] + L-Valine [periplasm] -> ADP [cytosol] + H+ [cytosol] + Phosphate [cytosol] + L-Valine [cytosol]. L-valine transport via ABC system (periplasm), encoded by WP_043531021.1 and WP_043531024.1 and WP_043531026.1 and WP_043531667.1.
- ATP [cytosol] + H2O [cytosol] + L-Arabinose [periplasm] -> ADP [cytosol] + L-Arabinose [cytosol] + H+ [cytosol] + Phosphate [cytosol]. L-arabinose transport via ABC system (periplasm) (EC 3.6.3.17), encoded by WP_043529962.1 and WP_043529963.1 and WP_043529964.1.
- L-Arabinose [cytosol] + H+ [periplasm] -> H+ [cytosol] + L-Arabinose [periplasm]. L-arabinose transport via proton antiport (periplasm), encoded by WP_043531148.1.
- ATP [cytosol] + H2O [cytosol] + L-Arginine [periplasm] -> ADP [cytosol] + L-Arginine [cytosol] + H+ [cytosol] + Phosphate [cytosol]. L-arginine transport via ABC system (periplasm) (EC 3.6.3.21), encoded by (WP_043529788.1 and WP_043529790.1 and WP_043529792.1 and WP_043529794.1) or (WP_043531021.1 and WP_043531024.1 and WP_043531026.1 and WP_043531667.1).
- L-Arginine [cytosol] + H+ [periplasm] -> H+ [cytosol] + L-Arginine [periplasm]. L-arginine transport out via proton antiport (cytoplasm to periplasm), encoded by WP_081949095.1.
- ATP [cytosol] + L-Cysteine [cytosol] + H2O [cytosol] -> ADP [cytosol] + H+ [cytosol] + Phosphate [cytosol] + L-Cysteine [periplasm]. L-cysteine export via ABC system (cytoplasm to periplasm) (EC 3.6.3.21), encoded by WP_043525812.1 and WP_052383940.1.
- ATP [cytosol] + H2O [cytosol] + L-Cysteine [periplasm] -> ADP [cytosol] + L-Cysteine [cytosol] + H+ [cytosol] + Phosphate [cytosol]. L-cysteine uptake via ABC system (periplasm) (EC 3.6.3.21), encoded by WP_043530226.1 and WP_043530229.1 and WP_081948993.1.
- L-Cysteine [cytosol] -> L-Cysteine [periplasm]. L-cysteine export via facilitated transport, encoded by WP_043528392.1 or WP_043529879.1 or WP_081948945.1.
- ATP [cytosol] + H2O [cytosol] + D Arabinose [periplasm] -> ADP [cytosol] + H+ [cytosol] + Phosphate [cytosol] + D Arabinose [cytosol]. D-arabinose transport via ABC system (periplasm), encoded by WP_043529962.1 and WP_043529963.1 and WP_043529964.1.
- H+ [periplasm] + D Arabinose [cytosol] -> H+ [cytosol] + D Arabinose [periplasm]. D-arabinose transport via proton antiport (periplasm), encoded by WP_043527649.1 or WP_043531148.1.
- H+ [periplasm] + D Arabinose [periplasm] -> H+ [cytosol] + D Arabinose [cytosol]. D-arabinose transport via proton symport (periplasm), encoded by WP_043529501.1.
- H+ [cytosol] + Indole [cytosol] -> H+ [periplasm] + Indole [periplasm]. Indole transport via proton symport, irreversible (periplasm), encoded by WP_052384045.1 or (WP_043530093.1 and WP_052383880.1) or (WP_043527513.1 and WP_043530093.1 and WP_052383880.1).
- H+ [periplasm] + Indole [periplasm] <-> H+ [cytosol] + Indole [cytosol]. Indole transport via proton symport, reversible (periplasm), no gene assigned.
- Lactose [cytosol] + H+ [periplasm] -> H+ [cytosol] + Lactose [periplasm]. Lactose transport via proton aniport (periplasm), encoded by WP_043531148.1.
- H+ [periplasm] + Lactose [periplasm] <-> H+ [cytosol] + Lactose [cytosol]. Lactose transport via proton symport (periplasm), no gene assigned.
- ATP [cytosol] + H2O [cytosol] + L-Lysine [periplasm] -> ADP [cytosol] + H+ [cytosol] + L-Lysine [cytosol] + Phosphate [cytosol]. L-lysine transport via ABC system (periplasm) (EC 3.6.3.21), encoded by (WP_043529788.1 and WP_043529790.1 and WP_043529792.1 and WP_043529794.1) or (WP_043531902.1 and WP_043532174.1 and WP_043532177.1 and WP_052384206.1).
- L-Lysine [cytosol] + H+ [periplasm] -> H+ [cytosol] + L-Lysine [periplasm]. L-lysine transport out via proton antiport (cytoplasm to periplasm), encoded by WP_043530306.1 or WP_081949095.1.
- H+ [periplasm] + Melibiose [periplasm] -> H+ [cytosol] + Melibiose [cytosol]. Melibiose transport in via symport (periplasm), no gene assigned.
- Melibiose [cytosol] + H+ [periplasm] -> H+ [cytosol] + Melibiose [periplasm]. Melibiose transport in via antiport (periplasm), encoded by WP_043531148.1.
- ATP [cytosol] + H2O [cytosol] + Spermidine [periplasm] -> ADP [cytosol] + H+ [cytosol] + Phosphate [cytosol] + Spermidine [cytosol]. Spermidine transport via ABC system (periplasm) (EC 3.6.3.31), encoded by (WP_043526897.1 and WP_043526899.1 and WP_043526903.1 and WP_043527403.1) or (WP_043526899.1 and WP_043526903.1 and WP_043527403.1 and WP_043527405.1).
- Spermidine [cytosol] + H+ [periplasm] -> H+ [cytosol] + Spermidine [periplasm]. Spermidine transport out via proton antiport (periplasm), no gene assigned.
- L-Threonine [cytosol] + H+ [periplasm] -> H+ [cytosol] + L-Threonine [periplasm]. L-threonine efflux transport via proton antiport (periplasm), encoded by WP_043529606.1.
- H+ [periplasm] + L-Threonine [periplasm] <-> H+ [cytosol] + L-Threonine [cytosol]. L-threonine reversible transport via proton symport (periplasm), no gene assigned.

Subsystem: Transport, Inner Membrane